Propanoate metabolism in Methylocystis bryophila
Subsystem of mbry_add_from_modelseed_222 (xinlia/BuildGEM), a genome-scale metabolic model of Methylocystis bryophila. It holds 7 reactions.
The model file names no subsystems; reactions are grouped by the subsystem or pathway that their identifiers have in BiGG, VMH, KEGG or MetaCyc, so a group may be only a fragment of its pathway.

reaction | equation | compartment | EC | gene rule | PMID
(S)-methylmalonyl-CoA carboxy-lyase (propanoyl-CoA-forming) | H+ + D-methylmalonyl-CoA -> CO2 + Propionyl-CoA | cytosol | 4.1.1.41, 4.1.1.94, 7.2.4.3 | - | -
propanoyl-CoA:phosphate propanoyltransferase | Phosphate + Propionyl-CoA <-> Propionyl phosphate + CoA | cytosol | 2.3.1.-, 2.3.1.222, 2.3.1.8 | - | -
ATP:propanoate phosphotransferase | ATP + Propionate <-> ADP + Propionyl phosphate | cytosol | 2.7.2.1, 2.7.2.15 | - | -
Propionyladenylate:CoA propionyltransferase | Propionyladenylate + CoA <-> AMP + H+ + Propionyl-CoA | cytosol | 6.2.1.1, 6.2.1.17 | - | -
lactoyl-CoA:propanoate CoA-transferase | Lactoyl-CoA + Propionate <-> Propionyl-CoA + L-Lactate | cytosol | 2.8.3.-, 2.8.3.1 | - | -
ATP:propanoate adenylyltransferase | ATP + Propionate <-> PPi + Propionyladenylate | cytosol | 6.2.1.1, 6.2.1.17 | - | -
Acetoacetyl-CoA:acetate CoA-transferase | Acetate + Acetoacetyl-CoA <-> Acetyl-CoA + Acetoacetate | cytosol | 2.8.3.-, 2.8.3.8 | - | -